AGORA2 Streptococcus agalactiae GB00640: Phenylalanine metabolism
Organism: Streptococcus agalactiae GB00640
12 reactions and 16 genes.

- D-Erythrose 4-phosphate + Water + Phosphoenolpyruvate => 2-Dehydro-3-deoxy-D-arabino-heptonate 7-phosphate + hydrogenphosphate in the cytosol. 3-deoxy-D-arabino-heptulosonate 7-phosphate synthetase (EC 4.1.2.15), encoded by unknown genes and SAG0334_RS118390.
- 2-Dehydro-3-deoxy-D-arabino-heptonate 7-phosphate => 3-Dehydroquinate + hydrogenphosphate in the cytosol. 3-dehydroquinate synthase (EC 4.2.3.4), encoded by WP_001195736.1 or SAG0334_RS119995.
- 3-Dehydroquinate => 3-Dehydroshikimate + Water in the cytosol. 3-dehydroquinate dehydratase, irreversible (EC 4.2.1.10), encoded by SAG0334_RS119990 or WP_000589159.1.
- 3-Dehydroshikimate + proton + Nicotinamide adenine dinucleotide phosphate - reduced <=> Nicotinamide adenine dinucleotide phosphate + Shikimate in the cytosol. shikimate dehydrogenase (EC 1.1.1.25), encoded by SAG0334_RS118420 or WP_001086864.1.
- ATP + Shikimate => ADP + proton + Shikimate 5-phosphate in the cytosol. shikimate kinase (EC 2.7.1.71), encoded by 1154925.3.1645_1.peg.
- Phosphoenolpyruvate + Shikimate 5-phosphate <=> 5-O-(1-Carboxyvinyl)-3-phosphoshikimate + hydrogenphosphate in the cytosol. 3-phosphoshikimate 1-carboxyvinyltransferase (EC 2.5.1.19), encoded by 1154925.3.1644_6.peg.
- 5-O-(1-Carboxyvinyl)-3-phosphoshikimate => chorismate + hydrogenphosphate in the cytosol. chorismate synthase (EC 4.2.3.5), encoded by 1154925.3.183_9.peg.
- chorismate => Prephenate in the cytosol. chorismate mutase (EC 5.4.99.5), encoded by 1154925.3.1188_10.peg.
- L-Arogenate + Oxaloacetate <=> L-aspartate + Prephenate in the cytosol. L-arogenate:2-oxoglutarate aminotransferase (EC 2.6.1.57), encoded by 1154925.3.1174_21.peg or 1154925.3.902_18.peg.
- 2 L-dopa + 2 2-Oxoglutarate <=> 2 3-(4-hydroxyphenyl)pyruvate + 2 L-glutamate + O2 in the cytosol. 3,4-Dihydroxy-L-phenylalanine:2-oxoglutarate aminotransferase, encoded by WP_000158395.1.
- 2-Oxoglutarate + L-phenylalanine <=> L-glutamate + keto-phenylpyruvate in the cytosol. Phenylalanine Transaminase (EC 2.6.1.1, 2.6.1.42, 2.6.1.5, 2.6.1.57, 2.6.1.58, 2.6.1.9), encoded by 1154925.3.1174_21.peg or 1154925.3.902_18.peg.
- proton + L-phenylalanine => Carbon dioxide + 2-phenylethanamine in the cytosol. L-Phenylalanine Carboxy-Lyase (EC 4.1.1.28, 4.1.1.53), encoded by WP_000019278.1 or SAG0334_RS112350.